One subsystem of AGORA2 Escherichia coli BCE002 MS12, a genome-scale metabolic model of Escherichia coli BCE002 MS12, version 2.01: 1155 reactions (part 5 of 5).

936. Glucuronate transport in via proton symport SKF 104557 Carbamyl Glucuronide, periplasmatic
   H+ [periplasm] + SKF 104557 Carbamyl Glucuronide [periplasm] → H+ [cytosol] + SKF 104557 Carbamyl Glucuronide [cytosol]

937. beta-glucuronidase reaction product export SKF 104557  (N-Despropyl Ropinirole), periplasmatic
   SKF 104557 (N-Despropyl Ropinirole) [cytosol] → SKF 104557 (N-Despropyl Ropinirole) [periplasm]

938. SKF 104557  (N-Despropyl Ropinirole) diffusion extracellular to periplasm
   SKF 104557 (N-Despropyl Ropinirole) [extracellular space] ⇌ SKF 104557 (N-Despropyl Ropinirole) [periplasm]

939. SKF 96990 Glucuronide diffusion extracellular to periplasm
   SKF 96990 Glucuronide [extracellular space] ⇌ SKF 96990 Glucuronide [periplasm]

940. Glucuronate transport in via proton symport SKF 96990 Glucuronide, periplasmatic
   H+ [periplasm] + SKF 96990 Glucuronide [periplasm] → H+ [cytosol] + SKF 96990 Glucuronide [cytosol]

941. beta-glucuronidase reaction product export SKF 96990, periplasmatic
   SKF 96990 [cytosol] → SKF 96990 [periplasm]

942. SKF 96990 diffusion extracellular to periplasm
   SKF 96990 [extracellular space] ⇌ SKF 96990 [periplasm]

943. SKF 89124 Glucuronide diffusion extracellular to periplasm
   SKF 89124 Glucuronide [extracellular space] ⇌ SKF 89124 Glucuronide [periplasm]

944. Glucuronate transport in via proton symport SKF 89124 Glucuronide, periplasmatic
   H+ [periplasm] + SKF 89124 Glucuronide [periplasm] → H+ [cytosol] + SKF 89124 Glucuronide [cytosol]

945. beta-glucuronidase reaction product export Hydroxy Ropinirole, periplasmatic
   Hydroxy Ropinirole [cytosol] → Hydroxy Ropinirole [periplasm]

946. Hydroxy Ropinirole diffusion extracellular to periplasm
   Hydroxy Ropinirole [extracellular space] ⇌ Hydroxy Ropinirole [periplasm]

947. rosuvastatin-glucuronide diffusion extracellular to periplasm
   rosuvastatin-glucuronide [extracellular space] ⇌ rosuvastatin-glucuronide [periplasm]

948. Glucuronate transport in via proton symport rosuvastatin-glucuronide, periplasmatic
   H+ [periplasm] + rosuvastatin-glucuronide [periplasm] → H+ [cytosol] + rosuvastatin-glucuronide [cytosol]

949. beta-glucuronidase reaction product export rosuvastatin, periplasmatic
   rosuvastatin [cytosol] → rosuvastatin [periplasm]

950. rosuvastatin diffusion extracellular to periplasm
   rosuvastatin [extracellular space] ⇌ rosuvastatin [periplasm]

951. R-6-Hydroxywarfarin Glucuronate diffusion extracellular to periplasm
   R-6-Hydroxywarfarin Glucuronate [extracellular space] ⇌ R-6-Hydroxywarfarin Glucuronate [periplasm]

952. Glucuronate transport in via proton symport R-6-Hydroxywarfarin Glucuronate, periplasmatic
   R-6-Hydroxywarfarin Glucuronate [periplasm] + H+ [periplasm] → R-6-Hydroxywarfarin Glucuronate [cytosol] + H+ [cytosol]

953. beta-glucuronidase reaction product export R-6-Hydroxywarfarin, periplasmatic
   R-6-Hydroxywarfarin [cytosol] → R-6-Hydroxywarfarin [periplasm]

954. R-6-Hydroxywarfarin diffusion extracellular to periplasm
   R-6-Hydroxywarfarin [extracellular space] ⇌ R-6-Hydroxywarfarin [periplasm]

955. R-7-Hydroxy Warfarin Glucuronate diffusion extracellular to periplasm
   R-7-Hydroxy Warfarin Glucuronate [extracellular space] ⇌ R-7-Hydroxy Warfarin Glucuronate [periplasm]

956. Glucuronate transport in via proton symport R-7-Hydroxy Warfarin Glucuronate, periplasmatic
   R-7-Hydroxy Warfarin Glucuronate [periplasm] + H+ [periplasm] → R-7-Hydroxy Warfarin Glucuronate [cytosol] + H+ [cytosol]

957. beta-glucuronidase reaction product export R-7-Hydroxywarfarin, periplasmatic
   R-7-Hydroxywarfarin [cytosol] → R-7-Hydroxywarfarin [periplasm]

958. R-7-Hydroxywarfarin diffusion extracellular to periplasm
   R-7-Hydroxywarfarin [extracellular space] ⇌ R-7-Hydroxywarfarin [periplasm]

959. R-8-Hydroxywarfarin Glucuronate diffusion extracellular to periplasm
   R-8-Hydroxywarfarin Glucuronate [extracellular space] ⇌ R-8-Hydroxywarfarin Glucuronate [periplasm]

960. Glucuronate transport in via proton symport R-8-Hydroxywarfarin Glucuronate, periplasmatic
   R-8-Hydroxywarfarin Glucuronate [periplasm] + H+ [periplasm] → R-8-Hydroxywarfarin Glucuronate [cytosol] + H+ [cytosol]

961. beta-glucuronidase reaction product export R-8-Hydroxywarfarin, periplasmatic
   R-8-Hydroxywarfarin [cytosol] → R-8-Hydroxywarfarin [periplasm]

962. R-8-Hydroxywarfarin diffusion extracellular to periplasm
   R-8-Hydroxywarfarin [extracellular space] ⇌ R-8-Hydroxywarfarin [periplasm]

963. Salicin diffusion extracellular to periplasm
   Salicin [extracellular space] ⇌ Salicin [periplasm]

964. salicin transport via PEP:Pyr PTS, periplasmatic
   Phosphoenolpyruvate [cytosol] + Salicin [periplasm] → Pyruvate [cytosol] + Salicin 6-phosphate [cytosol]

965. D-glucitol diffusion extracellular to periplasm
   D-glucitol [extracellular space] ⇌ D-glucitol [periplasm]

966. D sorbitol transport via PEPPyr PTS, periplasmatic
   Phosphoenolpyruvate [cytosol] + D-glucitol [periplasm] → Pyruvate [cytosol] + D-Sorbitol 6-phosphate [cytosol]

967. beta-glucuronidase reaction product export Sb-611855 (Intermediate Of M3), periplasmatic
   Sb-611855 (Intermediate Of M3) [cytosol] → Sb-611855 (Intermediate Of M3) [periplasm]

968. Sb-611855 (Intermediate Of M3) diffusion extracellular to periplasm
   Sb-611855 (Intermediate Of M3) [extracellular space] ⇌ Sb-611855 (Intermediate Of M3) [periplasm]

969. beta-glucuronidase reaction product export Sb_Y (Intermediate Of M4), periplasmatic
   Sb_Y (Intermediate Of M4) [cytosol] → Sb_Y (Intermediate Of M4) [periplasm]

970. Sb_Y (Intermediate Of M4) diffusion extracellular to periplasm
   Sb_Y (Intermediate Of M4) [extracellular space] ⇌ Sb_Y (Intermediate Of M4) [periplasm]

971. SCH 488128 diffusion extracellular to periplasm
   SCH 488128 [extracellular space] ⇌ SCH 488128 [periplasm]

972. Glucuronate transport in via proton symport SCH 488128, periplasmatic
   H+ [periplasm] + SCH 488128 [periplasm] → H+ [cytosol] + SCH 488128 [cytosol]

973. SCH 57871 Glucuronide diffusion extracellular to periplasm
   SCH 57871 Glucuronide [extracellular space] ⇌ SCH 57871 Glucuronide [periplasm]

974. Glucuronate transport in via proton symport SCH 57871 Glucuronide, periplasmatic
   H+ [periplasm] + SCH 57871 Glucuronide [periplasm] → H+ [cytosol] + SCH 57871 Glucuronide [cytosol]

975. beta-glucuronidase reaction product export SCH 57871, periplasmatic
   SCH 57871 [cytosol] → SCH 57871 [periplasm]

976. SCH 57871 diffusion extracellular to periplasm
   SCH 57871 [extracellular space] ⇌ SCH 57871 [periplasm]

977. selenite diffusion extracellular to periplasm
   selenite [extracellular space] ⇌ selenite [periplasm]

978. selenate diffusion extracellular to periplasm
   selenate [extracellular space] ⇌ selenate [periplasm]

979. D-serine diffusion extracellular to periplasm
   D-serine [extracellular space] ⇌ D-serine [periplasm]

980. d_Serine transport via proton symport, periplasmatic
   H+ [periplasm] + D-serine [periplasm] ⇌ H+ [cytosol] + D-serine [cytosol]

981. L-serine diffusion extracellular to periplasm
   L-serine [extracellular space] ⇌ L-serine [periplasm]

982. Major Facilitator (Mfs) Tcdb:2.A.18.8.1, periplasmatic
   H+ [periplasm] + L-serine [periplasm] → H+ [cytosol] + L-serine [cytosol]

983. Major Facilitator (Mfs) Tcdb:2.A.1.44.1, periplasmatic
   L-serine [periplasm] ⇌ L-serine [cytosol]

984. Nw 1689 Acyl Glucuronide diffusion extracellular to periplasm
   Nw 1689 Acyl Glucuronide [extracellular space] ⇌ Nw 1689 Acyl Glucuronide [periplasm]

985. Glucuronate transport in via proton symport Nw 1689 Acyl Glucuronide, periplasmatic
   H+ [periplasm] + Nw 1689 Acyl Glucuronide [periplasm] → H+ [cytosol] + Nw 1689 Acyl Glucuronide [cytosol]

986. beta-glucuronidase reaction product export Nw 1689 (N-Dealkylated Safinamide), periplasmatic
   Nw 1689 (N-Dealkylated Safinamide) [cytosol] → Nw 1689 (N-Dealkylated Safinamide) [periplasm]

987. Nw 1689 (N-Dealkylated Safinamide) diffusion extracellular to periplasm
   Nw 1689 (N-Dealkylated Safinamide) [extracellular space] ⇌ Nw 1689 (N-Dealkylated Safinamide) [periplasm]

988. Sulfathiazole Glucuronide diffusion extracellular to periplasm
   Sulfathiazole Glucuronide [extracellular space] ⇌ Sulfathiazole Glucuronide [periplasm]

989. Glucuronate transport in via proton symport Sulfathiazole Glucuronide, periplasmatic
   H+ [periplasm] + Sulfathiazole Glucuronide [periplasm] → H+ [cytosol] + Sulfathiazole Glucuronide [cytosol]

990. beta-glucuronidase reaction product export Sulfathiazole, periplasmatic
   Sulfathiazole [cytosol] → Sulfathiazole [periplasm]

991. Sulfathiazole diffusion extracellular to periplasm
   Sulfathiazole [extracellular space] ⇌ Sulfathiazole [periplasm]

992. Siroheme diffusion extracellular to periplasm
   Siroheme [extracellular space] ⇌ Siroheme [periplasm]

993. Siroheme transport via ABC system, periplasmatic
   ATP [cytosol] + H2O [cytosol] + Siroheme [periplasm] → ADP [cytosol] + H+ [cytosol] + phosphate [cytosol] + Siroheme [cytosol]

994. simvastatin-acyl-glucuronide diffusion extracellular to periplasm
   simvastatin-acyl-glucuronide [extracellular space] ⇌ simvastatin-acyl-glucuronide [periplasm]

995. Glucuronate transport in via proton symport simvastatin-acyl-glucuronide, periplasmatic
   H+ [periplasm] + simvastatin-acyl-glucuronide [periplasm] → H+ [cytosol] + simvastatin-acyl-glucuronide [cytosol]

996. 2-Sulfamoylacetylphenol Glucuronide diffusion extracellular to periplasm
   2-Sulfamoylacetylphenol Glucuronide [extracellular space] ⇌ 2-Sulfamoylacetylphenol Glucuronide [periplasm]

997. Glucuronate transport in via proton symport 2-Sulfamoylacetylphenol Glucuronide, periplasmatic
   H+ [periplasm] + 2-Sulfamoylacetylphenol Glucuronide [periplasm] → H+ [cytosol] + 2-Sulfamoylacetylphenol Glucuronide [cytosol]

998. beta-glucuronidase reaction product export 2-Sulfamoylacetylphenol, periplasmatic
   2-Sulfamoylacetylphenol [cytosol] → 2-Sulfamoylacetylphenol [periplasm]

999. 2-Sulfamoylacetylphenol diffusion extracellular to periplasm
   2-Sulfamoylacetylphenol [extracellular space] ⇌ 2-Sulfamoylacetylphenol [periplasm]

1000. beta-glucuronidase reaction product export simvastatin dihydroxy acid form, periplasmatic
   simvastatin dihydroxy acid form [cytosol] → simvastatin dihydroxy acid form [periplasm]

1001. simvastatin dihydroxy acid form diffusion extracellular to periplasm
   simvastatin dihydroxy acid form [extracellular space] ⇌ simvastatin dihydroxy acid form [periplasm]

1002. SN38 glucuronide diffusion extracellular to periplasm
   SN38 glucuronide [extracellular space] ⇌ SN38 glucuronide [periplasm]

1003. Glucuronate transport in via proton symport SN38 glucuronide, periplasmatic
   H+ [periplasm] + SN38 glucuronide [periplasm] → H+ [cytosol] + SN38 glucuronide [cytosol]

1004. beta-glucuronidase reaction product export SN-38 (active metabolite of irinotecan), periplasmatic
   SN-38 [cytosol] → SN-38 [periplasm]

1005. SN-38 diffusion extracellular to periplasm
   SN-38 [extracellular space] ⇌ SN-38 [periplasm]

1006. sulfate diffusion extracellular to periplasm
   sulfate [extracellular space] ⇌ sulfate [periplasm]

1007. sulfate transport in via proton symport, periplasmatic
   H+ [periplasm] + sulfate [periplasm] ⇌ H+ [cytosol] + sulfate [cytosol]

1008. sulfate transport via ABC system, periplasmatic, EC 3.6.3.25
   ATP [cytosol] + H2O [cytosol] + sulfate [periplasm] → ADP [cytosol] + H+ [cytosol] + phosphate [cytosol] + sulfate [cytosol]

1009. Spermidine diffusion extracellular to periplasm
   Spermidine [extracellular space] ⇌ Spermidine [periplasm]

1010. spermidine transport via ABC system, periplasmatic, EC 3.6.3.31
   ATP [cytosol] + H2O [cytosol] + Spermidine [periplasm] → ADP [cytosol] + H+ [cytosol] + phosphate [cytosol] + Spermidine [cytosol]

1011. Sulfinpyrazone Glucuronide diffusion extracellular to periplasm
   Sulfinpyrazone Glucuronide [extracellular space] ⇌ Sulfinpyrazone Glucuronide [periplasm]

1012. Glucuronate transport in via proton symport Sulfinpyrazone Glucuronide, periplasmatic
   H+ [periplasm] + Sulfinpyrazone Glucuronide [periplasm] → H+ [cytosol] + Sulfinpyrazone Glucuronide [cytosol]

1013. Sulfinpyrazone Sulfone Glucuronide diffusion extracellular to periplasm
   Sulfinpyrazone Sulfone Glucuronide [extracellular space] ⇌ Sulfinpyrazone Sulfone Glucuronide [periplasm]

1014. Glucuronate transport in via proton symport Sulfinpyrazone Sulfone Glucuronide, periplasmatic
   H+ [periplasm] + Sulfinpyrazone Sulfone Glucuronide [periplasm] → H+ [cytosol] + Sulfinpyrazone Sulfone Glucuronide [cytosol]

1015. beta-glucuronidase reaction product export Sulfinpyrazone Sulfone, periplasmatic
   Sulfinpyrazone Sulfone [cytosol] → Sulfinpyrazone Sulfone [periplasm]

1016. Sulfinpyrazone Sulfone diffusion extracellular to periplasm
   Sulfinpyrazone Sulfone [extracellular space] ⇌ Sulfinpyrazone Sulfone [periplasm]

1017. beta-glucuronidase reaction product export Sulfinpyrazone, periplasmatic
   Sulfinpyrazone [cytosol] → Sulfinpyrazone [periplasm]

1018. Sulfinpyrazone diffusion extracellular to periplasm
   Sulfinpyrazone [extracellular space] ⇌ Sulfinpyrazone [periplasm]

1019. Sitagliptin M3 (Ether Glucuronide Conjugate Of A Hydroxylated Derivative) diffusion extracellular to periplasm
   Sitagliptin M3 (Ether Glucuronide Conjugate Of A Hydroxylated Derivative) [extracellular space] ⇌ Sitagliptin M3 (Ether Glucuronide Conjugate Of A Hydroxylated Derivative) [periplasm]

1020. Glucuronate transport in via proton symport Sitagliptin M3 (Ether Glucuronide Conjugate Of A Hydroxylated Derivative), periplasm... <Preview truncated at 128 characters>
   H+ [periplasm] + Sitagliptin M3 (Ether Glucuronide Conjugate Of A Hydroxylated Derivative) [periplasm] → H+ [cytosol] + Sitagliptin M3 (Ether Glucuronide Conjugate Of A Hydroxylated Derivative) [cytosol]

1021. Sitagliptin M4 (N-Carbomyl Glucuronide Conjugate) diffusion extracellular to periplasm
   Sitagliptin M4 (N-Carbomyl Glucuronide Conjugate) [extracellular space] ⇌ Sitagliptin M4 (N-Carbomyl Glucuronide Conjugate) [periplasm]

1022. Glucuronate transport in via proton symport Sitagliptin M4 (N-Carbomyl Glucuronide Conjugate), periplasmatic
   H+ [periplasm] + Sitagliptin M4 (N-Carbomyl Glucuronide Conjugate) [periplasm] → H+ [cytosol] + Sitagliptin M4 (N-Carbomyl Glucuronide Conjugate) [cytosol]

1023. beta-glucuronidase reaction product export Sitagliptin, periplasmatic
   Sitagliptin [cytosol] → Sitagliptin [periplasm]

1024. Sitagliptin diffusion extracellular to periplasm
   Sitagliptin [extracellular space] ⇌ Sitagliptin [periplasm]

1025. Stachyose diffusion extracellular to periplasm
   Stachyose [extracellular space] ⇌ Stachyose [periplasm]

1026. stachyose transport via ABC system (import), periplasmatic
   ATP [cytosol] + H2O [cytosol] + Stachyose [periplasm] → ADP [cytosol] + H+ [cytosol] + phosphate [cytosol] + Stachyose [cytosol]

1027. Sucrose diffusion extracellular to periplasm
   Sucrose [extracellular space] ⇌ Sucrose [periplasm]

1028. sucrose transport via PEP:Pyr PTS, periplasmatic
   Phosphoenolpyruvate [cytosol] + Sucrose [periplasm] → Pyruvate [cytosol] + Sucrose 6-phosphate [cytosol]

1029. sulfoacetate diffusion extracellular to periplasm
   sulfoacetate [extracellular space] ⇌ sulfoacetate [periplasm]

1030. sulfoacetate transport via ABC system, periplasmatic
   ATP [cytosol] + H2O [cytosol] + sulfoacetate [periplasm] → ADP [cytosol] + H+ [cytosol] + phosphate [cytosol] + sulfoacetate [cytosol]

1031. S-4-Hydroxywarfarin Glucuronate diffusion extracellular to periplasm
   S-4-Hydroxywarfarin Glucuronate [extracellular space] ⇌ S-4-Hydroxywarfarin Glucuronate [periplasm]

1032. Glucuronate transport in via proton symport S-4-Hydroxywarfarin Glucuronate, periplasmatic
   S-4-Hydroxywarfarin Glucuronate [periplasm] + H+ [periplasm] → S-4-Hydroxywarfarin Glucuronate [cytosol] + H+ [cytosol]

1033. beta-glucuronidase reaction product export S-4-Hydroxywarfarin, periplasmatic
   S-4-Hydroxywarfarin [cytosol] → S-4-Hydroxywarfarin [periplasm]

1034. S-4-Hydroxywarfarin diffusion extracellular to periplasm
   S-4-Hydroxywarfarin [extracellular space] ⇌ S-4-Hydroxywarfarin [periplasm]

1035. S-6-Hydroxywarfarin Glucuronate diffusion extracellular to periplasm
   S-6-Hydroxywarfarin Glucuronate [extracellular space] ⇌ S-6-Hydroxywarfarin Glucuronate [periplasm]

1036. Glucuronate transport in via proton symport S-6-Hydroxywarfarin Glucuronate, periplasmatic
   S-6-Hydroxywarfarin Glucuronate [periplasm] + H+ [periplasm] → S-6-Hydroxywarfarin Glucuronate [cytosol] + H+ [cytosol]

1037. beta-glucuronidase reaction product export S-6-Hydroxywarfarin, periplasmatic
   S-6-Hydroxywarfarin [cytosol] → S-6-Hydroxywarfarin [periplasm]

1038. S-6-Hydroxywarfarin diffusion extracellular to periplasm
   S-6-Hydroxywarfarin [extracellular space] ⇌ S-6-Hydroxywarfarin [periplasm]

1039. D-Tagaturonate diffusion extracellular to periplasm
   D-Tagaturonate [extracellular space] ⇌ D-Tagaturonate [periplasm]

1040. D-Tagaturonate transport via ABC system, periplasmatic
   ATP [cytosol] + H2O [cytosol] + D-Tagaturonate [periplasm] → ADP [cytosol] + H+ [cytosol] + phosphate [cytosol] + D-Tagaturonate [cytosol]

1041. N-(2-Methyl-3-Chlorophenyl)-Anthranilic Acid diffusion extracellular to periplasm
   N-(2-Methyl-3-Chlorophenyl)-Anthranilic Acid [extracellular space] ⇌ N-(2-Methyl-3-Chlorophenyl)-Anthranilic Acid [periplasm]

1042. Glucuronate transport in via proton symport N-(2-Methyl-3-Chlorophenyl)-Anthranilic Acid, periplasmatic
   H+ [periplasm] + N-(2-Methyl-3-Chlorophenyl)-Anthranilic Acid [periplasm] → H+ [cytosol] + N-(2-Methyl-3-Chlorophenyl)-Anthranilic Acid [cytosol]

1043. Taurine diffusion extracellular to periplasm
   Taurine [extracellular space] ⇌ Taurine [periplasm]

1044. taurine transport via ABC system, periplasmatic, EC 3.6.3.36
   ATP [cytosol] + H2O [cytosol] + Taurine [periplasm] → ADP [cytosol] + H+ [cytosol] + phosphate [cytosol] + Taurine [cytosol]

1045. Taurocholate diffusion extracellular to periplasm
   taurocholate [extracellular space] ⇌ taurocholate [periplasm]

1046. taurochenodeoxycholate diffusion extracellular to periplasm
   taurochenodeoxycholate [extracellular space] ⇌ taurochenodeoxycholate [periplasm]

1047. Taurodeoxycholic acid diffusion extracellular to periplasm
   Taurodeoxycholic acid [extracellular space] ⇌ Taurodeoxycholic acid [periplasm]

1048. Troglitazone Glucuronide diffusion extracellular to periplasm
   Troglitazone Glucuronide [extracellular space] ⇌ Troglitazone Glucuronide [periplasm]

1049. Glucuronate transport in via proton symport Troglitazone Glucuronide, periplasmatic
   H+ [periplasm] + Troglitazone Glucuronide [periplasm] → H+ [cytosol] + Troglitazone Glucuronide [cytosol]

1050. beta-glucuronidase reaction product export Troglitazone, periplasmatic
   Troglitazone [cytosol] → Troglitazone [periplasm]

1051. Troglitazone diffusion extracellular to periplasm
   Troglitazone [extracellular space] ⇌ Troglitazone [periplasm]

1052. Tetrahydrofolate secretion, periplasmatic
   5,6,7,8-Tetrahydrofolate [cytosol] → 5,6,7,8-Tetrahydrofolate [periplasm]

1053. 5,6,7,8-Tetrahydrofolate diffusion extracellular to periplasm
   5,6,7,8-Tetrahydrofolate [extracellular space] ⇌ 5,6,7,8-Tetrahydrofolate [periplasm]

1054. Thiamin diffusion extracellular to periplasm
   Thiamin [extracellular space] ⇌ Thiamin [periplasm]

1055. thiamine transport via ABC system, periplasmatic
   ATP [cytosol] + H2O [cytosol] + Thiamin [periplasm] → ADP [cytosol] + H+ [cytosol] + phosphate [cytosol] + Thiamin [cytosol]

1056. Thiamine export via diffusion, periplasmatic
   Thiamin [cytosol] → Thiamin [periplasm]

1057. L-threonine diffusion extracellular to periplasm
   L-threonine [extracellular space] ⇌ L-threonine [periplasm]

1058. L-threonine reversible transport via proton symport, periplasmatic
   H+ [periplasm] + L-threonine [periplasm] ⇌ H+ [cytosol] + L-threonine [cytosol]

1059. beta-glucuronidase reaction product export thiomethyl-sulphoxide-conjugate-acetaminophen, periplasmatic
   thiomethyl-sulphoxide-conjugate-acetaminophen [cytosol] → thiomethyl-sulphoxide-conjugate-acetaminophen [periplasm]

1060. thiomethyl-sulphoxide-conjugate-acetaminophen diffusion extracellular to periplasm
   thiomethyl-sulphoxide-conjugate-acetaminophen [extracellular space] ⇌ thiomethyl-sulphoxide-conjugate-acetaminophen [periplasm]

1061. Thymidine diffusion extracellular to periplasm
   Thymidine [extracellular space] ⇌ Thymidine [periplasm]

1062. Thymidine Transport in via Proton Symport Reversible, periplasmatic
   H+ [periplasm] + Thymidine [periplasm] ⇌ H+ [cytosol] + Thymidine [cytosol]

1063. Thymidine Transport in via Sodium Symport, periplasmatic
   Sodium [periplasm] + Thymidine [periplasm] → Sodium [cytosol] + Thymidine [cytosol]

1064. beta-glucuronidase reaction product export Tolfenamic Acid 1A, periplasmatic
   Tolfenamic Acid 1A [cytosol] → Tolfenamic Acid 1A [periplasm]

1065. Tolfenamic Acid 1A diffusion extracellular to periplasm
   Tolfenamic Acid 1A [extracellular space] ⇌ Tolfenamic Acid 1A [periplasm]

1066. beta-glucuronidase reaction product export Tolfenamic Acid 1B, periplasmatic
   Tolfenamic Acid 1B [cytosol] → Tolfenamic Acid 1B [periplasm]

1067. Tolfenamic Acid 1B diffusion extracellular to periplasm
   Tolfenamic Acid 1B [extracellular space] ⇌ Tolfenamic Acid 1B [periplasm]

1068. beta-glucuronidase reaction product export Tolfenamic Acid 1X, periplasmatic
   Tolfenamic Acid 1X [cytosol] → Tolfenamic Acid 1X [periplasm]

1069. Tolfenamic Acid 1X diffusion extracellular to periplasm
   Tolfenamic Acid 1X [extracellular space] ⇌ Tolfenamic Acid 1X [periplasm]

1070. beta-glucuronidase reaction product export Tolfenamic Acid 2A, periplasmatic
   Tolfenamic Acid 2A [cytosol] → Tolfenamic Acid 2A [periplasm]

1071. Tolfenamic Acid 2A diffusion extracellular to periplasm
   Tolfenamic Acid 2A [extracellular space] ⇌ Tolfenamic Acid 2A [periplasm]

1072. beta-glucuronidase reaction product export Tolfenamic Acid 2, periplasmatic
   Tolfenamic Acid 2 [cytosol] → Tolfenamic Acid 2 [periplasm]

1073. Tolfenamic Acid 2 diffusion extracellular to periplasm
   Tolfenamic Acid 2 [extracellular space] ⇌ Tolfenamic Acid 2 [periplasm]

1074. beta-glucuronidase reaction product export Tolfenamic Acid 3, periplasmatic
   Tolfenamic Acid 3 [cytosol] → Tolfenamic Acid 3 [periplasm]

1075. Tolfenamic Acid 3 diffusion extracellular to periplasm
   Tolfenamic Acid 3 [extracellular space] ⇌ Tolfenamic Acid 3 [periplasm]

1076. beta-glucuronidase reaction product export Tolfenamic Acid 4, periplasmatic
   Tolfenamic Acid 4 [cytosol] → Tolfenamic Acid 4 [periplasm]

1077. Tolfenamic Acid 4 diffusion extracellular to periplasm
   Tolfenamic Acid 4 [extracellular space] ⇌ Tolfenamic Acid 4 [periplasm]

1078. N-(2-Hydroxymethyl-3-Chlorophenyl)-Anthranilic Acid  diffusion extracellular to periplasm
   N-(2-Hydroxymethyl-3-Chlorophenyl)-Anthranilic Acid [extracellular space] ⇌ N-(2-Hydroxymethyl-3-Chlorophenyl)-Anthranilic Acid [periplasm]

1079. Glucuronate transport in via proton symport N-(2-Hydroxymethyl-3-Chlorophenyl)-Anthranilic Acid, periplasmatic
   H+ [periplasm] + N-(2-Hydroxymethyl-3-Chlorophenyl)-Anthranilic Acid [periplasm] → H+ [cytosol] + N-(2-Hydroxymethyl-3-Chlorophenyl)-Anthranilic Acid [cytosol]

1080. N-(2-Hydroxymethyl-3-Chloro-4-Hydroxyphenyl)-Anthranilic Acid  diffusion extracellular to periplasm
   N-(2-Hydroxymethyl-3-Chloro-4-Hydroxyphenyl)-Anthranilic Acid [extracellular space] ⇌ N-(2-Hydroxymethyl-3-Chloro-4-Hydroxyphenyl)-Anthranilic Acid [periplasm]

1081. Glucuronate transport in via proton symport N-(2-Hydroxymethyl-3-Chloro-4-Hydroxyphenyl)-Anthranilic Acid, periplasmatic
   H+ [periplasm] + N-(2-Hydroxymethyl-3-Chloro-4-Hydroxyphenyl)-Anthranilic Acid [periplasm] → H+ [cytosol] + N-(2-Hydroxymethyl-3-Chloro-4-Hydroxyphenyl)-Anthranilic Acid [cytosol]

1082. N-(2-Formyl-3-Chlorophenyl) Anthranilic Acid  diffusion extracellular to periplasm
   N-(2-Formyl-3-Chlorophenyl) Anthranilic Acid [extracellular space] ⇌ N-(2-Formyl-3-Chlorophenyl) Anthranilic Acid [periplasm]

1083. Glucuronate transport in via proton symport N-(2-Formyl-3-Chlorophenyl) Anthranilic Acid, periplasmatic
   H+ [periplasm] + N-(2-Formyl-3-Chlorophenyl) Anthranilic Acid [periplasm] → H+ [cytosol] + N-(2-Formyl-3-Chlorophenyl) Anthranilic Acid [cytosol]

1084. Tolfenamic Acid M4A diffusion extracellular to periplasm
   Tolfenamic Acid M4A [extracellular space] ⇌ Tolfenamic Acid M4A [periplasm]

1085. Glucuronate transport in via proton symport Tolfenamic Acid M4A, periplasmatic
   H+ [periplasm] + Tolfenamic Acid M4A [periplasm] → H+ [cytosol] + Tolfenamic Acid M4A [cytosol]

1086. N-(2-Methyl-3- Chloro-4-Hydroxyphenyl)-Anthranilic Acid  diffusion extracellular to periplasm
   N-(2-Methyl-3- Chloro-4-Hydroxyphenyl)-Anthranilic Acid [extracellular space] ⇌ N-(2-Methyl-3- Chloro-4-Hydroxyphenyl)-Anthranilic Acid [periplasm]

1087. Glucuronate transport in via proton symport N-(2-Methyl-3- Chloro-4-Hydroxyphenyl)-Anthranilic Acid, periplasmatic
   H+ [periplasm] + N-(2-Methyl-3- Chloro-4-Hydroxyphenyl)-Anthranilic Acid [periplasm] → H+ [cytosol] + N-(2-Methyl-3- Chloro-4-Hydroxyphenyl)-Anthranilic Acid [cytosol]

1088. Tolfenamic Acid M5A diffusion extracellular to periplasm
   Tolfenamic Acid M5A [extracellular space] ⇌ Tolfenamic Acid M5A [periplasm]

1089. Glucuronate transport in via proton symport Tolfenamic Acid M5A, periplasmatic
   H+ [periplasm] + Tolfenamic Acid M5A [periplasm] → H+ [cytosol] + Tolfenamic Acid M5A [cytosol]

1090. Tolfenamic Acid M5B diffusion extracellular to periplasm
   Tolfenamic Acid M5B [extracellular space] ⇌ Tolfenamic Acid M5B [periplasm]

1091. Glucuronate transport in via proton symport Tolfenamic Acid M5B, periplasmatic
   H+ [periplasm] + Tolfenamic Acid M5B [periplasm] → H+ [cytosol] + Tolfenamic Acid M5B [cytosol]

1092. N-(2-Methyl-3-Chloro-5-Hydroxyphenyl)-Anthranilic Acid  diffusion extracellular to periplasm
   N-(2-Methyl-3-Chloro-5-Hydroxyphenyl)-Anthranilic Acid [extracellular space] ⇌ N-(2-Methyl-3-Chloro-5-Hydroxyphenyl)-Anthranilic Acid [periplasm]

1093. Glucuronate transport in via proton symport N-(2-Methyl-3-Chloro-5-Hydroxyphenyl)-Anthranilic Acid, periplasmatic
   H+ [periplasm] + N-(2-Methyl-3-Chloro-5-Hydroxyphenyl)-Anthranilic Acid [periplasm] → H+ [cytosol] + N-(2-Methyl-3-Chloro-5-Hydroxyphenyl)-Anthranilic Acid [cytosol]

1094. beta-glucuronidase reaction product export N-(2-Methyl-3-Chloro-5-Hydroxyphenyl)-Anthranilic Acid, periplasmatic
   N-(2-Methyl-3-Chloro-5-Hydroxyphenyl)-Anthranilic Acid [cytosol] → N-(2-Methyl-3-Chloro-5-Hydroxyphenyl)-Anthranilic Acid [periplasm]

1095. N-(2-Carboxy-3-Chlorophenyl)-Anthranilic Acid  diffusion extracellular to periplasm
   N-(2-Carboxy-3-Chlorophenyl)-Anthranilic Acid [extracellular space] ⇌ N-(2-Carboxy-3-Chlorophenyl)-Anthranilic Acid [periplasm]

1096. Glucuronate transport in via proton symport N-(2-Carboxy-3-Chlorophenyl)-Anthranilic Acid, periplasmatic
   H+ [periplasm] + N-(2-Carboxy-3-Chlorophenyl)-Anthranilic Acid [periplasm] → H+ [cytosol] + N-(2-Carboxy-3-Chlorophenyl)-Anthranilic Acid [cytosol]

1097. N-(2-Methyl-3-Chloro-4-Metoxyphenyl)-Anthranilic Acid  diffusion extracellular to periplasm
   N-(2-Methyl-3-Chloro-4-Metoxyphenyl)-Anthranilic Acid [extracellular space] ⇌ N-(2-Methyl-3-Chloro-4-Metoxyphenyl)-Anthranilic Acid [periplasm]

1098. Glucuronate transport in via proton symport N-(2-Methyl-3-Chloro-4-Metoxyphenyl)-Anthranilic Acid, periplasmatic
   H+ [periplasm] + N-(2-Methyl-3-Chloro-4-Metoxyphenyl)-Anthranilic Acid [periplasm] → H+ [cytosol] + N-(2-Methyl-3-Chloro-4-Metoxyphenyl)-Anthranilic Acid [cytosol]

1099. beta-glucuronidase reaction product export Tolfenamic Acid, periplasmatic
   Tolfenamic Acid [cytosol] → Tolfenamic Acid [periplasm]

1100. Tolfenamic Acid diffusion extracellular to periplasm
   Tolfenamic Acid [extracellular space] ⇌ Tolfenamic Acid [periplasm]

1101. Telmisartan Glucuronide diffusion extracellular to periplasm
   Telmisartan Glucuronide [extracellular space] ⇌ Telmisartan Glucuronide [periplasm]

1102. Glucuronate transport in via proton symport Telmisartan Glucuronide, periplasmatic
   H+ [periplasm] + Telmisartan Glucuronide [periplasm] → H+ [cytosol] + Telmisartan Glucuronide [cytosol]

1103. beta-glucuronidase reaction product export Telmisartan, periplasmatic
   Telmisartan [cytosol] → Telmisartan [periplasm]

1104. Telmisartan diffusion extracellular to periplasm
   Telmisartan [extracellular space] ⇌ Telmisartan [periplasm]

1105. beta-glucuronidase reaction product export thiomethyl-conjugate-acetaminophen, periplasmatic
   thiomethyl-conjugate-acetaminophen [cytosol] → thiomethyl-conjugate-acetaminophen [periplasm]

1106. thiomethyl-conjugate-acetaminophen diffusion extracellular to periplasm
   thiomethyl-conjugate-acetaminophen [extracellular space] ⇌ thiomethyl-conjugate-acetaminophen [periplasm]

1107. Trimethylamine N-oxide diffusion extracellular to periplasm
   Trimethylamine N-oxide [extracellular space] ⇌ Trimethylamine N-oxide [periplasm]

1108. trimethylamine diffusion extracellular to periplasm
   trimethylamine [extracellular space] ⇌ trimethylamine [periplasm]

1109. Tolcapone N-Acetyl Amino Glucuronide diffusion extracellular to periplasm
   Tolcapone N-Acetyl Amino Glucuronide [extracellular space] ⇌ Tolcapone N-Acetyl Amino Glucuronide [periplasm]

1110. Glucuronate transport in via proton symport Tolcapone N-Acetyl Amino Glucuronide, periplasmatic
   H+ [periplasm] + Tolcapone N-Acetyl Amino Glucuronide [periplasm] → H+ [cytosol] + Tolcapone N-Acetyl Amino Glucuronide [cytosol]

1111. beta-glucuronidase reaction product export Tolcapone N-Acetyl Amino Metabolite, periplasmatic
   Tolcapone N-Acetyl Amino Metabolite [cytosol] → Tolcapone N-Acetyl Amino Metabolite [periplasm]

1112. Tolcapone N-Acetyl Amino Metabolite diffusion extracellular to periplasm
   Tolcapone N-Acetyl Amino Metabolite [extracellular space] ⇌ Tolcapone N-Acetyl Amino Metabolite [periplasm]

1113. Tolcapone Amine Glucuronide diffusion extracellular to periplasm
   Tolcapone Amine Glucuronide [extracellular space] ⇌ Tolcapone Amine Glucuronide [periplasm]

1114. Glucuronate transport in via proton symport Tolcapone Amine Glucuronide, periplasmatic
   H+ [periplasm] + Tolcapone Amine Glucuronide [periplasm] → H+ [cytosol] + Tolcapone Amine Glucuronide [cytosol]

1115. beta-glucuronidase reaction product export Tolcapone Amine Derivative, periplasmatic
   Tolcapone Amine Derivative [cytosol] → Tolcapone Amine Derivative [periplasm]

1116. Tolcapone Amine Derivative diffusion extracellular to periplasm
   Tolcapone Amine Derivative [extracellular space] ⇌ Tolcapone Amine Derivative [periplasm]

1117. Tolcapone 3-Beta-D-Glucuronide diffusion extracellular to periplasm
   Tolcapone 3-Beta-D-Glucuronide [extracellular space] ⇌ Tolcapone 3-Beta-D-Glucuronide [periplasm]

1118. Glucuronate transport in via proton symport Tolcapone 3-Beta-D-Glucuronide, periplasmatic
   H+ [periplasm] + Tolcapone 3-Beta-D-Glucuronide [periplasm] → H+ [cytosol] + Tolcapone 3-Beta-D-Glucuronide [cytosol]

1119. beta-glucuronidase reaction product export Tolcapone?Ñ?è, periplasmatic
   Tolcapone [cytosol] → Tolcapone [periplasm]

1120. Tolcapone?Ñ?è diffusion extracellular to periplasm
   Tolcapone [extracellular space] ⇌ Tolcapone [periplasm]

1121. beta-glucuronidase reaction product export Tempol Hydroxylamine, periplasmatic
   Tempol Hydroxylamine [cytosol] → Tempol Hydroxylamine [periplasm]

1122. Tempol Hydroxylamine diffusion extracellular to periplasm
   Tempol Hydroxylamine [extracellular space] ⇌ Tempol Hydroxylamine [periplasm]

1123. Tempol 1-O-Glucuronide And 4-O-Glucoside diffusion extracellular to periplasm
   Tempol 1-O-Glucuronide And 4-O-Glucoside [extracellular space] ⇌ Tempol 1-O-Glucuronide And 4-O-Glucoside [periplasm]

1124. Glucuronate transport in via proton symport Tempol 1-O-Glucuronide And 4-O-Glucoside, periplasmatic
   H+ [periplasm] + Tempol 1-O-Glucuronide And 4-O-Glucoside [periplasm] → H+ [cytosol] + Tempol 1-O-Glucuronide And 4-O-Glucoside [cytosol]

1125. Tempol 4-O-Glucuronide diffusion extracellular to periplasm
   Tempol 4-O-Glucuronide [extracellular space] ⇌ Tempol 4-O-Glucuronide [periplasm]

1126. Glucuronate transport in via proton symport Tempol 4-O-Glucuronide, periplasmatic
   H+ [periplasm] + Tempol 4-O-Glucuronide [periplasm] → H+ [cytosol] + Tempol 4-O-Glucuronide [cytosol]

1127. beta-glucuronidase reaction product export Tempol 4-O-Glucoside, periplasmatic
   Tempol 4-O-Glucoside [cytosol] → Tempol 4-O-Glucoside [periplasm]

1128. Tempol 4-O-Glucoside diffusion extracellular to periplasm
   Tempol 4-O-Glucoside [extracellular space] ⇌ Tempol 4-O-Glucoside [periplasm]

1129. Trehalose diffusion extracellular to periplasm
   Trehalose [extracellular space] ⇌ Trehalose [periplasm]

1130. trehalose transport via PEP:Pyr PTS, periplasmatic, EC 2.7.1.69
   Phosphoenolpyruvate [cytosol] + Trehalose [periplasm] → Pyruvate [cytosol] + alpha,alpha-Trehalose 6-phosphate [cytosol]

1131. L-tryptophan diffusion extracellular to periplasm
   L-tryptophan [extracellular space] ⇌ L-tryptophan [periplasm]

1132. L-tryptophan reversible transport via proton symport, periplasmatic
   H+ [periplasm] + L-tryptophan [periplasm] ⇌ H+ [cytosol] + L-tryptophan [cytosol]

1133. thiomethyl-sulphoxide-acetaminophen-glucuronide diffusion extracellular to periplasm
   thiomethyl-sulphoxide-acetaminophen-glucuronide [extracellular space] ⇌ thiomethyl-sulphoxide-acetaminophen-glucuronide [periplasm]

1134. Glucuronate transport in via proton symport thiomethyl-sulphoxide-acetaminophen-glucuronide, periplasmatic
   H+ [periplasm] + thiomethyl-sulphoxide-acetaminophen-glucuronide [periplasm] → H+ [cytosol] + thiomethyl-sulphoxide-acetaminophen-glucuronide [cytosol]

1135. thiosulfate(2-) diffusion extracellular to periplasm
   thiosulfate(2-) [extracellular space] ⇌ thiosulfate(2-) [periplasm]

1136. thiosulfate transport via ABC system, periplasmatic, EC 3.6.3.25
   ATP [cytosol] + H2O [cytosol] + thiosulfate(2-) [periplasm] → ADP [cytosol] + H+ [cytosol] + phosphate [cytosol] + thiosulfate(2-) [cytosol]

1137. tetradecanoate (n-C14:0) diffusion extracellular to periplasm
   tetradecanoate (n-C14:0) [extracellular space] ⇌ tetradecanoate (n-C14:0) [periplasm]

1138. Tetradecanoate transport via proton symport, periplasmatic
   H+ [periplasm] + tetradecanoate (n-C14:0) [periplasm] → H+ [cytosol] + tetradecanoate (n-C14:0) [cytosol]

1139. L-tyrosine diffusion extracellular to periplasm
   L-tyrosine [extracellular space] ⇌ L-tyrosine [periplasm]

1140. L-tyrosine reversible transport via proton symport, periplasmatic
   H+ [periplasm] + L-tyrosine [periplasm] ⇌ H+ [cytosol] + L-tyrosine [cytosol]

1141. uracil diffusion extracellular to periplasm
   uracil [extracellular space] ⇌ uracil [periplasm]

1142. uracil transport in via proton symport, periplasmatic
   H+ [periplasm] + uracil [periplasm] → H+ [cytosol] + uracil [cytosol]

1143. Uridine diffusion extracellular to periplasm
   Uridine [extracellular space] ⇌ Uridine [periplasm]

1144. Uridine Transport in via Proton Symport Reversible, periplasmatic
   H+ [periplasm] + Uridine [periplasm] ⇌ H+ [cytosol] + Uridine [cytosol]

1145. Uridine Transport in via Sodium Symport, periplasmatic
   Sodium [periplasm] + Uridine [periplasm] → Sodium [cytosol] + Uridine [cytosol]

1146. L-valine diffusion extracellular to periplasm
   L-valine [extracellular space] ⇌ L-valine [periplasm]

1147. L-valine transport via ABC system, periplasmatic
   ATP [cytosol] + H2O [cytosol] + L-valine [periplasm] → ADP [cytosol] + H+ [cytosol] + phosphate [cytosol] + L-valine [cytosol]

1148. L-valine reversible transport via proton symport, periplasmatic
   H+ [periplasm] + L-valine [periplasm] ⇌ H+ [cytosol] + L-valine [cytosol]

1149. Xanthine diffusion extracellular to periplasm
   Xanthine [extracellular space] ⇌ Xanthine [periplasm]

1150. xanthine transport in via proton symport, periplasmatic
   H+ [periplasm] + Xanthine [periplasm] → H+ [cytosol] + Xanthine [cytosol]

1151. aldehydo-D-xylose diffusion extracellular to periplasm
   aldehydo-D-xylose [extracellular space] ⇌ aldehydo-D-xylose [periplasm]

1152. D-xylose transport via ABC system, periplasmatic
   ATP [cytosol] + H2O [cytosol] + aldehydo-D-xylose [periplasm] → ADP [cytosol] + H+ [cytosol] + phosphate [cytosol] + aldehydo-D-xylose [cytosol]

1153. D-Xylose Reversible Transport, periplasmatic
   aldehydo-D-xylose [periplasm] ⇌ aldehydo-D-xylose [cytosol]

1154. Zinc diffusion extracellular to periplasm
   Zinc [extracellular space] ⇌ Zinc [periplasm]

1155. zinc transport via ABC system, periplasmatic, EC 3.6.3.5
   ATP [cytosol] + H2O [cytosol] + Zinc [periplasm] → ADP [cytosol] + H+ [cytosol] + phosphate [cytosol] + Zinc [cytosol]

Subsystem: Transport, periplasmatic